Gut microbiome atlas model msp_0127: genome-scale metabolic model of Ruminococcus sp. CAG:353 & sp. 2789STDY5834938 (metagenomic species pangenome msp_0127)
An automatically built model of a metagenomic species pangenome from the Human Gut Microbiome Atlas. It has no gene rules.

The model has 1732 reactions, 1677 metabolites and 0 genes. Metabolites by compartment: cytosol 1523, boundary 153, extracellularC 1.
The model file names no subsystems; reactions are grouped by the subsystem or pathway that their identifiers have in BiGG, VMH, KEGG or MetaCyc, so a group may be only a fragment of its pathway.

Subsystems (reactions, genes):
- Reactions with no subsystem: 503, 0
- Transport: 164, 0
- Exchange and demand reactions: 143, 0
- Purine metabolism: 69, 0
- Pyrimidine metabolism: 53, 0
- Porphyrin and chlorophyll metabolism: 43, 0
- Fatty acid biosynthesis: 34, 0
- Cysteine and methionine metabolism: 27, 0
- Arginine and proline metabolism: 23, 0
- Glycolysis / Gluconeogenesis: 22, 0
- Galactose metabolism: 22, 0
- Nicotinate and nicotinamide metabolism: 21, 0
- Glycine, serine and threonine metabolism: 21, 0
- Starch and sucrose metabolism: 18, 0
- Phenylalanine, tyrosine and tryptophan biosynthesis: 18, 0
- Aminoacyl-tRNA biosynthesis: 18, 0
- Amino sugar and nucleotide sugar metabolism: 17, 0
- Lysine biosynthesis: 16, 0
- Terpenoid backbone biosynthesis: 16, 0
- Pantothenate and CoA biosynthesis: 14, 0
- Alanine, aspartate and glutamate metabolism: 14, 0
- Pyruvate metabolism: 13, 0
- Pentose and glucuronate interconversions: 13, 0
- Propanoate metabolism: 13, 0
- Glycerophospholipid metabolism: 13, 0
- Glycerolipid metabolism: 13, 0
- Phenylalanine metabolism: 12, 0
- Citrate cycle (TCA cycle): 12, 0
- Valine, leucine and isoleucine biosynthesis: 12, 0
- Primary bile acid biosynthesis: 12, 0
- Histidine metabolism: 11, 0
- Biosynthesis of unsaturated fatty acids: 11, 0
- Drug metabolism - other enzymes: 11, 0
- Riboflavin metabolism: 10, 0
- Glyoxylate and dicarboxylate metabolism: 10, 0
- Ubiquinone and other terpenoid-quinone biosynthesis: 10, 0
- Fructose and mannose metabolism: 10, 0
- One carbon pool by folate: 10, 0
- Vitamin B6 metabolism: 9, 0
- Glutathione metabolism: 9, 0
- Folate biosynthesis: 9, 0
- Thiamine metabolism: 9, 0
- Pentose phosphate pathway: 9, 0
- Peptidoglycan biosynthesis: 9, 0
- Fatty acid elongation: 8, 0
- Sphingolipid metabolism: 8, 0
- Streptomycin biosynthesis: 7, 0
- Butanoate metabolism: 7, 0
- Nitrogen metabolism: 6, 0
- Methane metabolism: 6, 0
- Aminobenzoate degradation: 6, 0
- Benzoate degradation: 6, 0
- Lipopolysaccharide biosynthesis: 6, 0
- Selenocompound metabolism: 6, 0
- Sulfur metabolism: 5, 0
- Phosphonate and phosphinate metabolism: 5, 0
- Valine, leucine and isoleucine degradation: 5, 0
- Xylene degradation: 5, 0
- Carotenoid biosynthesis: 5, 0
- Fluorobenzoate degradation: 5, 0
- Biotin metabolism: 4, 0
- Inositol phosphate metabolism: 4, 0
- Steroid hormone biosynthesis: 4, 0
- Fatty Acid Degradation: 3, 0
- D-Glutamine and D-glutamate metabolism: 3, 0
- Cyanoamino acid metabolism: 3, 0
- Styrene degradation: 3, 0
- Chloroalkane and chloroalkene degradation: 3, 0
- alpha-Linolenic acid metabolism: 3, 0
- Nitrotoluene degradation: 3, 0
- Taurine and hypotaurine metabolism: 2, 0
- D-Alanine metabolism: 2, 0
- Synthesis and degradation of ketone bodies: 2, 0
- Lysine degradation: 2, 0
- beta-Alanine metabolism: 2, 0
- Carbon fixation in photosynthetic organisms: 2, 0
- L-idonate degradation: 2, 0
- Tyrosine metabolism: 2, 0
- Penicillin and cephalosporin biosynthesis: 2, 0
- Butirosin and neomycin biosynthesis: 2, 0
- Naphthalene degradation: 2, 0
- adenosylcobalamin biosynthesis II (aerobic): 2, 0
- Ascorbate and aldarate metabolism: 2, 0
- Geraniol degradation: 2, 0
- (aminomethyl)phosphonate degradation: 1, 0
- superoxide radicals degradation: 1, 0
- glucose and glucose-1-phosphate degradation: 1, 0
- Carbon fixation pathways in prokaryotes: 1, 0
- superpathway of chorismate metabolism: 1, 0
- S-methyl-5-thio-alpha-D-ribose 1-phosphate degradation II: 1, 0
- sorbitol biosynthesis II: 1, 0
- beta-alanine biosynthesis II: 1, 0
- succinoglycan biosynthesis: 1, 0
- sedoheptulose bisphosphate bypass: 1, 0
- C5-Branched dibasic acid metabolism: 1, 0
- L-lysine biosynthesis I: 1, 0
- methylglyoxal degradation VI: 1, 0
- Tryptophan metabolism: 1, 0
- L-cysteine degradation III: 1, 0
- superpathway of seleno-compound metabolism: 1, 0
- D-Arginine and D-ornithine metabolism: 1, 0
- lactose degradation II: 1, 0
- Phenylpropanoid biosynthesis: 1, 0
- Caprolactam degradation: 1, 0
- Chlorocyclohexane and chlorobenzene degradation: 1, 0
- Ethylbenzene degradation: 1, 0
- poly(ribitol phosphate) wall teichoic acid biosynthesis I (B. subtilis): 1, 0
- Isoflavonoid biosynthesis: 1, 0
- Biosynthesis of ansamycins: 1, 0
- Biosynthesis of vancomycin group antibiotics: 1, 0
- colanic acid building blocks biosynthesis: 1, 0
- glycine betaine biosynthesis IV (from glycine): 1, 0
- 2'-deoxymugineic acid phytosiderophore biosynthesis: 1, 0
- long-chain fatty acid activation: 1, 0
- N-Glycan biosynthesis: 1, 0
- Ether lipid metabolism: 1, 0
- Glycosphingolipid biosynthesis - ganglio series: 1, 0
- arsenate detoxification I (glutaredoxin): 1, 0
- UREA CYCLE: 1, 0
- vancomycin resistance I: 1, 0
- Tropane, piperidine and pyridine alkaloid biosynthesis: 1, 0
- enterobacterial common antigen biosynthesis: 1, 0
- superpathway of cytosolic glycolysis (plants), pyruvate dehydrogenase and TCA cycle: 1, 0
- superpathway of fatty acid biosynthesis II (plant): 1, 0
- superpathway of branched chain amino acid biosynthesis: 1, 0
- spermine and spermidine degradation I: 1, 0
- superpathway of phospholipid biosynthesis I (bacteria): 1, 0
- fructoselysine and psicoselysine degradation: 1, 0
- 1,5-anhydrofructose degradation: 1, 0
- sulfide oxidation III (persulfide dioxygenase): 1, 0
- ketogluconate metabolism: 1, 0
- ATP biosynthesis: 1, 0
- L-leucine degradation I: 1, 0

Biomass reaction Biomass_Bacteria: 54.613 H2O + 59.98 ATP + 0.001787 NAD + 4.5e-05 NADH + 0.000335 NADPH + 0.000112 NADP + 0.000168 CoA + 0.01128 NH3 + 0.000223 FAD + 0.000223 Pyridoxal phosphate + 0.000223 S-Adenosyl-L-methionine + 0.000279 Acetyl-CoA + 0.2557 L-Glutamate + 0.000223 Heme + 0.003008 Mn2+ + 0.5953 Glycine + 0.003008 Zn2+ + 0.4991 L-Alanine + 0.2091 GTP + 0.3334 L-Lysine + 0.2342 L-Aspartate + 0.000223 GSH + 0.00376 Sulfate + 0.2874 L-Arginine + 0.1298 CTP + 0.2557 L-Glutamine + 0.2097 L-Serine + 0.000223 TPP + 0.003008 Cu2+ + 0.1493 L-Methionine + 0.1401 UTP + 0.004512 Ca2+ + 0.05523 L-Tryptophan + 0.18 L-Phenylalanine + 0.134 L-Tyrosine + 3.1e-05 Malonyl-CoA + 9.8e-05 Succinyl-CoA + 0.08899 L-Cysteine + 0.000223 Tetrahydrofolate + 0.004512 Cl- + 0.4378 L-Leucine + 0.02481 dATP + 0.03327 Putrescine + 0.0921 L-Histidine + 0.000223 5-10-Methylenetetrahydrofolate + 0.2148 L-Proline + 0.2342 L-Asparagine + 0.003008 Co2+ + 0.4119 L-Valine + 0.2465 L-Threonine + 0.000223 10-Formyltetrahydrofolate + 0.000223 Chorismate + 0.000223 Riboflavin + 0.02561 dGTP + 0.007519 Mg + 0.006744 Spermidine + 0.2823 L-Isoleucine + 0.000223 5-Methyltetrahydrofolate + 0.02561 dCTP + 0.02481 TTP + 0.000223 Siroheme + 5.5e-05 Bactoprenyl diphosphate + 0.006767 Fe2+ + 0.006767 fe3 + 0.001345 two linked disacharide tripeptide murein units (uncrosslinked, middle of chain) + 0.000605 two disacharide linked murein units, tripeptide crosslinked tetrapeptide (A2pm->D-ala) (middle of chain) + 0.005381 two linked disacharide tetrapeptide murein units (uncrosslinked, middle of chain) + 0.005448 two disacharide linked murein units, tetrapeptide corsslinked tetrapeptide (A2pm->D-ala) (middle of chain) + 0.000673 three disacharide linked murein units (tetrapeptide crosslinked tetrapeptide (A2pm->D-ala) & tetrapeptide corsslinked tetrapeptide (A2pm->D-ala)) (middle of chain) => 59.81 ADP + 58.8062 Phosphate + 0.7498 PPi + 59.81 H+ + Biomass